AGORA2 Enterococcus faecium Com12: Tryptophan metabolism
Organism: Enterococcus faecium Com12
4 reactions and 5 genes.

1. Acetyl Coenzyme A C-Acetyltransferase, EC 2.3.1.9
   2 Acetyl-CoA ⇌ Acetoacetyl-CoA + CoA  (cytosol)
   Genes: (WP_002313898.1 or EFVG_RS10555) or EFVG_RS10555

2. 5-(2-Formylethyl)-4,6-dihydroxypicolinate: NADP+ Oxidoreductase
   5-(beta-Formylethyl)-4,6-dihydroxypicolinate + H2O + NADP+ ⇌ 5-(beta-Carboxyethyl)-4,6-dihydroxypicolinate + 2 H+ + NADPH  (cytosol)
   Genes: WP_002313336.1 or EFVG_RS04790

3. 5-(2-Formylethyl)-4,6-dihydroxypicolinate: NAD+ Oxidoreductase
   5-(beta-Formylethyl)-4,6-dihydroxypicolinate + H2O + NAD+ ⇌ 5-(beta-Carboxyethyl)-4,6-dihydroxypicolinate + 2 H+ + NADH  (cytosol)
   Genes: EFVG_RS04790 or WP_002313336.1

4. Catalase, EC 1.11.1.6
   2 3-hydroxyanthranilate + 4 O2 → Cinnavalininate + 2 Hydrogen peroxide + 4 H+ + 2 superoxide  (cytosol)
   Genes: EFVG_RS04975

Genes: WP_002313898.1, EFVG_RS10555, WP_002313336.1, EFVG_RS04790, EFVG_RS04975